One subsystem of Gut microbiome atlas model msp_0708, a genome-scale metabolic model of Ruminococcus sp. CAG:563 (metagenomic species pangenome msp_0708): 5 reactions.
The model file names no subsystems; reactions are grouped by the subsystem or pathway that their identifiers have in BiGG, VMH, KEGG or MetaCyc, so a group may be only a fragment of its pathway.

1. salicylate,NADH:oxygen oxidoreductase, EC 1.14.13.1
   NADH + O2 + 2 H+ + 3-Methylsalicylate → H2O + NAD + CO2 + 3-Methylcatechol  (cytosol)

2. alcohol:NAD+ oxidoreductase, EC 1.1.1.1
   NADH + H+ + 1-Naphthaldehyde → NAD + 1-Naphthalenemethanol  (cytosol)

3. alcohol:NAD+ oxidoreductase, EC 1.1.1.1
   NADH + H+ + 2-Naphthaldehyde → NAD + (2-Naphthyl)methanol  (cytosol)

4. salicylate,NADH:oxygen oxidoreductase, EC 1.14.13.1
   NADH + O2 + 2 H+ + 4-Hydroxymethylsalicylate → H2O + NAD + CO2 + 4-Hydroxymethylcatechol  (cytosol)

5. salicylate,NADH:oxygen oxidoreductase, EC 1.14.13.1
   NADH + O2 + 2 H+ + m-Cresotic acid → H2O + NAD + CO2 + 4-Methylcatechol  (cytosol)

Subsystem: Naphthalene degradation